Cholesterol metabolism in Nevskia ramosa DSM 11499
Subsystem of AGORA 1.03 Nevskia ramosa DSM 11499, a genome-scale metabolic model of Nevskia ramosa DSM 11499. It holds 3 reactions and 4 genes.

reaction | equation | compartment | EC | gene rule | PMID
DMATT: Dimethylallyltranstransferase | Dimethylallyl diphosphate + Isopentenyl diphosphate -> Geranyl diphosphate + Diphosphate | cytosol | 2.5.1.1 | g.207204.CDS.2404 and (g.207204.CDS.3268 or g.207204.CDS.2404) and g.207204.CDS.2404 and (g.207204.CDS.2404 or g.207204.CDS.2751) | -
GRTT: Geranyltranstransferase | Geranyl diphosphate + Isopentenyl diphosphate -> Farnesyl diphosphate + Diphosphate | cytosol | 2.5.1.10 | ((g.207204.CDS.3268 or g.207204.CDS.2404) and g.207204.CDS.2404 and g.207204.CDS.2404 and (g.207204.CDS.2751 or g.207204.CDS.2404)) or g.207204.CDS.2404 | -
FRTT: Farnesyltranstransferase | Farnesyl diphosphate + Isopentenyl diphosphate -> 2-trans,6-trans,10-trans-geranylgeranyl diphosphate(3-) + Diphosphate | cytosol | 2.5.1.29 | g.207204.CDS.2404 or (g.207204.CDS.2404 or g.207204.CDS.2751) or g.207204.CDS.2355 | -